Murein Recycling in Bacillus massilioanorexius AP8
Subsystem of EMBL GEMs Bacillus massilioanorexius AP8, a genome-scale metabolic model of Bacillus massilioanorexius AP8. It holds 21 reactions and 9 genes.
The model file names no subsystems; reactions are grouped by the subsystem or pathway that their identifiers have in BiGG, VMH, KEGG or MetaCyc, so a group may be only a fragment of its pathway.

reaction | equation | compartment | EC | gene rule | PMID
L-alanyl-gamma-L-glutamate peptidase | L-alanine-L-glutamate + H2O -> L-Alanine + L-Glutamate | cytosol | 3.4.13.18 | WP_019241379.1 | -
Murein D,D-endopeptidase (murein4px4p) (periplasm) | H2O + Two disacharide linked murein units, tetrapeptide corsslinked tetrapeptide (A2pm->D-ala) (middle of chain) -> Two linked disacharide tetrapeptide murein units (uncrosslinked, middle of chain) | periplasm | - | - | -
Murein lytic transglycosylase (murein4p4p) (periplasm) | Two linked disacharide tetrapeptide murein units (uncrosslinked, middle of chain) -> 2 N-Acetyl-D-glucosamine(anhydrous)N-Acetylmuramyl-tetrapeptide | periplasm | - | WP_019240514.1 | -
N-Acetyl-D-glucosamine(anhydrous)N-Acetylmuramyl-tetrapeptide L,D-carboxypeptidase (periplasmic) | N-Acetyl-D-glucosamine(anhydrous)N-Acetylmuramyl-tetrapeptide + H2O -> D-Alanine + N-Acetyl-D-glucosamine(anhydrous)N-Acetylmuramyl-tripeptide | periplasm | - | - | -
GlcNAc-anhMurNAc tripeptide transport in via proton symport (periplasm) | N-Acetyl-D-glucosamine(anhydrous)N-Acetylmuramyl-tripeptide [periplasm] + H+ [periplasm] -> N-Acetyl-D-glucosamine(anhydrous)N-Acetylmuramyl-tripeptide [cytosol] + H+ [cytosol] | several | - | - | -
N-Acetyl-D-glucosamine(anhydrous)N-Acetylmuramyl-tripeptide amidase | N-Acetyl-D-glucosamine(anhydrous)N-Acetylmuramyl-tripeptide + H2O -> L-alanine-D-glutamate-meso-2,6-diaminoheptanedioate + N-Acetyl-D-glucosamine(anhydrous)N-Acetylmuramic acid | cytosol | - | WP_019243520.1 | -
UDP-N-acetylmuramate:L-alanyl-gamma-D-glutamyl-meso-diaminopimelate ligase | L-alanine-D-glutamate-meso-2,6-diaminoheptanedioate + ATP + UDP-N-acetylmuramate -> ADP + H+ + Phosphate + UDP-N-acetylmuramoyl-L-alanyl-D-gamma-glutamyl-meso-2,6-diaminopimelate | cytosol | - | - | -
N-Acetyl-D-glucosamine(anhydrous)N-Acetylmuramyl beta -1,4-N-acetylglucosaminidase | N-Acetyl-D-glucosamine(anhydrous)N-Acetylmuramic acid + H2O -> N-Acetyl-D-glucosamine + 1,6-anhydrous-N-Acetylmuramate | cytosol | - | WP_019241206.1 | -
N-acetylglucosamine kinase | N-Acetyl-D-glucosamine + ATP -> N-Acetyl-D-glucosamine 6-phosphate + ADP + H+ | cytosol | 2.7.1.59 | - | -
1,6-anhydrous-N-Acetylmuramate kinase | 1,6-anhydrous-N-Acetylmuramate + ATP + H2O -> N-acetylmuramate 6-phosphate + ADP + H+ | cytosol | - | - | -
N-Acetyl-D-glucosamine(anhydrous)N-Acetylmuramyl-tripeptide beta -1,4-N-acetylglucosaminidase | N-Acetyl-D-glucosamine(anhydrous)N-Acetylmuramyl-tripeptide + H2O -> N-Acetyl-D-glucosamine + 1,6-anhydrous-N-Acetylmuramyl-tripeptide | cytosol | - | WP_019241206.1 | -
Anhydrous-N-Acetylmuramyl-tripeptide amidase | 1,6-anhydrous-N-Acetylmuramyl-tripeptide + H2O -> L-alanine-D-glutamate-meso-2,6-diaminoheptanedioate + 1,6-anhydrous-N-Acetylmuramate | cytosol | - | WP_019243520.1 | -
GlcNAc-anhMurNAc tetrapeptide transport in via proton symport (periplasm) | N-Acetyl-D-glucosamine(anhydrous)N-Acetylmuramyl-tetrapeptide [periplasm] + H+ [periplasm] -> N-Acetyl-D-glucosamine(anhydrous)N-Acetylmuramyl-tetrapeptide [cytosol] + H+ [cytosol] | several | - | - | -
N-Acetyl-D-glucosamine(anhydrous)N-Acetylmuramyl-tetrapeptide amidase | N-Acetyl-D-glucosamine(anhydrous)N-Acetylmuramyl-tetrapeptide + H2O -> L-alanine-D-glutamate-meso-2,6-diaminoheptanedioate-D-alanine + N-Acetyl-D-glucosamine(anhydrous)N-Acetylmuramic acid | cytosol | - | WP_019243520.1 | -
Tetrapeptide L,D-carboxypeptidase | L-alanine-D-glutamate-meso-2,6-diaminoheptanedioate-D-alanine + H2O -> L-alanine-D-glutamate-meso-2,6-diaminoheptanedioate + D-Alanine | cytosol | - | WP_019241270.1 | -
N-Acetyl-D-glucosamine(anhydrous)N-Acetylmuramyl-tetrapeptide L,D-carboxypeptidase | N-Acetyl-D-glucosamine(anhydrous)N-Acetylmuramyl-tetrapeptide + H2O -> D-Alanine + N-Acetyl-D-glucosamine(anhydrous)N-Acetylmuramyl-tripeptide | cytosol | - | WP_019241270.1 | -
N-Acetyl-D-glucosamine(anhydrous)N-Acetylmuramyl-tetrapeptide beta -1,4-N-acetylglucosaminidase | N-Acetyl-D-glucosamine(anhydrous)N-Acetylmuramyl-tetrapeptide + H2O -> N-Acetyl-D-glucosamine + 1,6-anhydrous-N-Acetylmuramyl-tetrapeptide | cytosol | - | WP_019241206.1 | -
Anhydrous-N-Acetylmuramyl-tetrapeptide amidase | 1,6-anhydrous-N-Acetylmuramyl-tetrapeptide + H2O -> L-alanine-D-glutamate-meso-2,6-diaminoheptanedioate-D-alanine + 1,6-anhydrous-N-Acetylmuramate | cytosol | - | WP_019243520.1 | -
Anhydrous-N-Acetylmuramyl-tetrapeptide L,D-carboxypeptidase | 1,6-anhydrous-N-Acetylmuramyl-tetrapeptide + H2O -> D-Alanine + 1,6-anhydrous-N-Acetylmuramyl-tripeptide | cytosol | - | WP_019241270.1 | -
Murein L,D-endopeptidase (murein5px3p) (periplasm) | H2O + Two disacharide linked murein units, pentapeptide corsslinked tripeptide (A2pm->A2pm) (middle of chain) -> Two linked disacharide pentapeptide and tripeptide murein units (uncrosslinked, middle of chain) | periplasm | - | WP_019242238.1 or WP_019242257.1 or WP_019243371.1 or WP_019243875.1 | -
Murein lytic transglycosylase (murein4p3p) (periplasm) | Two linked disacharide tetrapeptide and tripeptide murein units (uncrosslinked, middle of chain) -> N-Acetyl-D-glucosamine(anhydrous)N-Acetylmuramyl-tripeptide + N-Acetyl-D-glucosamine(anhydrous)N-Acetylmuramyl-tetrapeptide | periplasm | - | WP_019240514.1 | -

Genes: WP_019241270.1, WP_019243520.1, WP_019241206.1, WP_019241379.1, WP_019242238.1, WP_019242257.1, WP_019243371.1, WP_019243875.1, WP_019240514.1